bin24.mdl (vicru93/Community-scale-metabolic-modelling-in-AD): Porphyrin and chlorophyll metabolism
Organism: an organism or community that the file does not name
23 reactions and 22 genes.
The model file names no subsystems; reactions are grouped by the subsystem or pathway that their identifiers have in BiGG, VMH, KEGG or MetaCyc, so a group may be only a fragment of its pathway.

- ATP + H+ + Cob(I)yrinate diamide => Triphosphate + Adenosyl cobyrinate diamide in the cytosol. ATP:cob(I)yrinic acid-a,c-diamide Cobeta-adenosyltransferase (EC 2.5.1.17), encoded by (Veillonellaceae_bacterium.CDS.1097 and Veillonellaceae_bacterium.CDS.1097_mRNA) or (Veillonellaceae_bacterium.CDS.1789_mRNA and Veillonellaceae_bacterium.CDS.1789). Rhea 11531; KEGG R05220; MetaNetX MNXR109401, MNXR134526.
- 2 ATP + Reduced-Flavoproteins + 2 Cbi(II) <=> 3 H+ + 2 Triphosphate + 2 Adenosyl cobinamide + Oxidized-Flavoproteins in the cytosol. [c0] (EC 2.5.1.17), encoded by (Veillonellaceae_bacterium.CDS.1097 and Veillonellaceae_bacterium.CDS.1097_mRNA) or (Veillonellaceae_bacterium.CDS.1789_mRNA and Veillonellaceae_bacterium.CDS.1789). Rhea 14726; MetaNetX MNXR96465.
- ATP + Cbl <=> Calomide + Triphosphate in the cytosol. ATP:cob(I)alamin Co-beta-adenosyltransferase (EC 2.5.1.17), encoded by (Veillonellaceae_bacterium.CDS.1097 and Veillonellaceae_bacterium.CDS.1097_mRNA) or (Veillonellaceae_bacterium.CDS.1789_mRNA and Veillonellaceae_bacterium.CDS.1789). Rhea 28674; KEGG R01492; MetaNetX MNXR141889, MNXR126347.
- alpha-Ribazole + Adenosylcobinamide-GDP <=> H+ + GMP + Calomide in the cytosol. Adenosylcobalamin 5'-phosphate synthase (EC 2.7.8.26), encoded by Veillonellaceae_bacterium.CDS.1924 and Veillonellaceae_bacterium.CDS.1924_mRNA. Rhea 16052; KEGG R05223; MetaNetX MNXR125857.
- ATP + Adenosyl cobinamide => ADP + H+ + Adenosyl cobinamide phosphate in the cytosol. Adenosyl cobinamide kinase (EC 2.7.1.156), no gene assigned. Rhea 15772, 15770; KEGG R05221; MetaNetX MNXR95465.
- GTP + Adenosyl cobinamide phosphate => PPi + H+ + Adenosylcobinamide-GDP in the cytosol. Adenosyl cobinamide phosphate guanyltransferase (EC 2.7.7.62), no gene assigned. Rhea 22715; KEGG R05222; MetaNetX MNXR95216.
- 4 H2O + 4 ATP + 4 L-Glutamine + Adenosyl cobyrinate diamide => 4 ADP + 4 Phosphate + 4 L-Glutamate + 4 H+ + Adenosylcobyric acid in the cytosol. adenosylcobyric acid synthase (glutamine-hydrolysing) (EC 6.3.5.10), encoded by Veillonellaceae_bacterium.CDS.1926_mRNA and Veillonellaceae_bacterium.CDS.1926. Rhea 23259; KEGG R05225; MetaNetX MNXR109403, MNXR95441.
- ATP + (R)-1-Aminopropan-2-yl phosphate + Adenosylcobyric acid => ADP + Phosphate + H+ + Adenosyl cobinamide phosphate in the cytosol. adenosylcobyric acid:(R)-1-aminopropan-2-yl phosphate ligase (EC 6.3.1.10), encoded by Veillonellaceae_bacterium.CDS.1925_mRNA and Veillonellaceae_bacterium.CDS.1925. Rhea 21897, 21899; KEGG R06529; MetaNetX MNXR95439.
- ATP + 1-Aminopropan-2-ol + Adenosylcobyric acid => ADP + Phosphate + H+ + Adenosyl cobinamide in the cytosol. adenosylcobyric acid:(R)-1-aminopropan-2-ol ligase (ADP-forming) (EC 6.3.1.10), encoded by Veillonellaceae_bacterium.CDS.1925_mRNA and Veillonellaceae_bacterium.CDS.1925. Rhea 12575; KEGG R07302; MetaNetX MNXR138015, MNXR95438.
- H+ + L-Threonine phosphate => CO2 + (R)-1-Aminopropan-2-yl phosphate in the cytosol. L-threonine-O-3-phosphate carboxy-lyase (EC 4.1.1.81), encoded by Veillonellaceae_bacterium.CDS.1340 and Veillonellaceae_bacterium.CDS.1340_mRNA. Rhea 11493, 11495; KEGG R06530; MetaNetX MNXR104843.
- ATP + H+ + Cobinamide => Triphosphate + Adenosyl cobinamide in the cytosol. ATP:cobinamide Cobeta-adenosyltransferase (EC 2.5.1.17), encoded by (Veillonellaceae_bacterium.CDS.1097 and Veillonellaceae_bacterium.CDS.1097_mRNA) or (Veillonellaceae_bacterium.CDS.1789_mRNA and Veillonellaceae_bacterium.CDS.1789). Rhea 14728; KEGG R07268; MetaNetX MNXR110951, MNXR134792.
- O2 + 4 H+ + 4 Fe2+ => 2 H2O + 4 fe3 in the cytosol. Fe(II):oxygen oxidoreductase (EC 1.16.3.1), encoded by Veillonellaceae_bacterium.CDS.110 and Veillonellaceae_bacterium.CDS.110_mRNA. Rhea 11151, 11149; KEGG R00078; MetaNetX MNXR99561.
- Nicotinate ribonucleotide + Dimethylbenzimidazole <=> H+ + Niacin + alpha-Ribazole 5'-phosphate in the cytosol. Nicotinate-nucleotide:dimethylbenzimidazole phospho-D-ribosyltransferase (EC 2.4.2.21), encoded by Veillonellaceae_bacterium.CDS.470 and Veillonellaceae_bacterium.CDS.1910_mRNA and Veillonellaceae_bacterium.CDS.1910 and Veillonellaceae_bacterium.CDS.1577 and Veillonellaceae_bacterium.CDS.470_mRNA and Veillonellaceae_bacterium.CDS.1909_mRNA and Veillonellaceae_bacterium.CDS.1909 and Veillonellaceae_bacterium.CDS.1577_mRNA. Rhea 11199, 11197; KEGG R04148; MetaNetX MNXR139254, MNXR101979.
- H2O + alpha-Ribazole 5'-phosphate => Phosphate + alpha-Ribazole in the cytosol. alpha-ribazole 5-phosphate phosphatase (EC 3.1.3.73), no gene assigned. Rhea 30370, 24459; KEGG R04594; MetaNetX MNXR104116.
- 2 5-Aminolevulinate => 2 H2O + H+ + Porphobilinogen in the cytosol. 5-aminolevulinate hydro-lyase (adding 5-aminolevulinate and cyclizing; porphobilinogen-forming) (EC 4.2.1.24), no gene assigned. Rhea 24067; KEGG R00036; MetaNetX MNXR103095.
- 4 Porphobilinogen + H2O => Hydroxymethylbilane + 4 NH3 in the cytosol. porphobilinogen:(4-[2-carboxyethyl]-3-[carboxymethyl]pyrrol-2-yl)methyltransferase (hydrolysing) (EC 4.3.1.8, 2.5.1.61), no gene assigned. Rhea 13188, 13186; KEGG R00084; MetaNetX MNXR100658.
- Hydroxymethylbilane => UroporphyrinogenIII + H2O in the cytosol. Hydroxymethylbilane hydro-lyase(cyclizing) (EC 4.2.1.75), no gene assigned. Rhea 18968; KEGG R03165; MetaNetX MNXR105139.
- 2 S-Adenosyl-L-methionine + UroporphyrinogenIII => 2 S-Adenosyl-homocysteine + H+ + Precorrin 2 in the cytosol. S-Adenosyl-L-methionine:uroporphyrin-III C-methyltransferase (EC 2.1.1.107), no gene assigned. Rhea 32462, 19090; KEGG R03194; MetaNetX MNXR105137.
- Precorrin 2 + NAD => Sirohydrochlorin + NADH + 2 H+ in the cytosol. S-Adenosyl-L-methionine:uroporphyrin-III C-methyltransferase (EC 1.3.1.76), no gene assigned. Rhea 15616; KEGG R03947; MetaNetX MNXR104373.
- Sirohydrochlorin + Fe2+ => 2 H+ + Siroheme in the cytosol. S-Adenosyl-L-methionine:uroporphyrin-III C-methyltransferase (EC 4.99.1.4), no gene assigned. Rhea 24363, 24361; KEGG R02864; MetaNetX MNXR104375.
- 4 H+ + UroporphyrinogenIII => 4 CO2 + CoproporphyrinogenIII in the cytosol. Uroporphyrinogen-III carboxy-lyase (EC 4.1.1.37), no gene assigned. Rhea 19868, 19866; KEGG R03197; MetaNetX MNXR105140.
- CoproporphyrinogenIII + O2 + 2 H+ => 2 H2O + 2 CO2 + ProtoporphyrinogenIX in the cytosol. Coproporphyrinogen:oxygen oxidoreductase(decarboxylating) (EC 1.3.3.3), no gene assigned. Rhea 18260, 18258; KEGG R03220; MetaNetX MNXR96880.
- Protoporphyrin + Fe2+ => Heme + 2 H+ in the cytosol. protoheme ferro-lyase (protoporphyrin-forming) (EC 4.99.1.1), no gene assigned. Rhea 22587, 22586; KEGG R00310; MetaNetX MNXR99471, MNXR138966.

Genes: Veillonellaceae_bacterium.CDS.1925_mRNA, Veillonellaceae_bacterium.CDS.1925, Veillonellaceae_bacterium.CDS.1097, Veillonellaceae_bacterium.CDS.1097_mRNA, Veillonellaceae_bacterium.CDS.1789_mRNA, Veillonellaceae_bacterium.CDS.1789, Veillonellaceae_bacterium.CDS.1340, Veillonellaceae_bacterium.CDS.1340_mRNA, Veillonellaceae_bacterium.CDS.1926_mRNA, Veillonellaceae_bacterium.CDS.1926, Veillonellaceae_bacterium.CDS.1924, Veillonellaceae_bacterium.CDS.1924_mRNA, Veillonellaceae_bacterium.CDS.110, Veillonellaceae_bacterium.CDS.110_mRNA, Veillonellaceae_bacterium.CDS.470, Veillonellaceae_bacterium.CDS.1910_mRNA, Veillonellaceae_bacterium.CDS.1910, Veillonellaceae_bacterium.CDS.1577, Veillonellaceae_bacterium.CDS.470_mRNA, Veillonellaceae_bacterium.CDS.1909_mRNA, Veillonellaceae_bacterium.CDS.1909, Veillonellaceae_bacterium.CDS.1577_mRNA